Anthocyanin biosynthesis in Lactiplantibacillus pentosus
Subsystem of Lactobacillus pentosus strain FL0421 (Tjmoutinho/Lactobacillus), a genome-scale metabolic model of Lactiplantibacillus pentosus. It holds 6 reactions and 1 gene.
The model file names no subsystems; reactions are grouped by the subsystem or pathway that their identifiers have in BiGG, VMH, KEGG or MetaCyc, so a group may be only a fragment of its pathway.

reaction | equation | compartment | EC | gene rule | PMID
rxn07670_c: hydroxycinnamoyl-CoA:anthocyanidin 3,5-diglucoside 5-O-glucoside-6'''-O-hydroxycinnamoyltransferase | 4-Coumaroyl-CoA + Pelargonin <=> CoA + Pelargonidin 3-O-beta-D-glucoside 5-O-(6-coumaroyl-beta-D-glucoside) | cytosol | 2.3.1.153 | 1589_._8_._peg_._105 | -
rxn07721_c: hydroxycinnamoyl-CoA:anthocyanidin 3,5-diglucoside 5-O-glucoside-6'''-O-hydroxycinnamoyltransferase | Caffeoyl-CoA + Cyanin <=> CoA + Cyanidin 3-glucoside 5-caffeoylglucoside | cytosol | 2.3.1.153 | 1589_._8_._peg_._105 | -
rxn07734_c: hydroxycinnamoyl-CoA:anthocyanidin 3,5-diglucoside 5-O-glucoside-6'''-O-hydroxycinnamoyltransferase | Caffeoyl-CoA + Delphin <=> CoA + Delphinidin 3-glucoside 5-caffoyl-glucoside | cytosol | 2.3.1.153 | 1589_._8_._peg_._105 | -
rxn07673_c: hydroxycinnamoyl-CoA:anthocyanidin 3,5-diglucoside 5-O-glucoside-6'''-O-hydroxycinnamoyltransferase | 4-Coumaroyl-CoA + Delphin <=> CoA + Delphinidin 3-O-beta-D-glucoside 5-O-(6-coumaroyl-beta-D-glucoside) | cytosol | 2.3.1.153 | 1589_._8_._peg_._105 | -
rxn07720_c: hydroxycinnamoyl-CoA:anthocyanidin 3,5-diglucoside 5-O-glucoside-6'''-O-hydroxycinnamoyltransferase | Caffeoyl-CoA + Pelargonin <=> CoA + Pelargonidin 3-glucoside 5-caffeoylglucoside | cytosol | 2.3.1.153 | 1589_._8_._peg_._105 | -
rxn07672_c: hydroxycinnamoyl-CoA:anthocyanidin 3,5-diglucoside 5-O-glucoside-6'''-O-hydroxycinnamoyltransferase | 4-Coumaroyl-CoA + Cyanin <=> CoA + Cyanidin 3-O-beta-D-glucoside 5-O-(6-coumaroyl-beta-D-glucoside) | cytosol | 2.3.1.153 | 1589_._8_._peg_._105 | -